Base excision repair - Aggregatibacter actinomycetemcomitans ANH9381
KEGG pathway aao03410
Organism: Aggregatibacter actinomycetemcomitans ANH9381 (Prokaryotes > Bacteria > other Gammaproteobacteria > Aggregatibacter)
Derived from the reference map by orthology, which does not show that the pathway is active here.
Only part of this genome's gene assignments is listed here.
Class: Genetic Information Processing > Replication and repair

Base excision repair (BER) is the predominant DNA damage repair pathway for the processing of small base lesions, derived from oxidation and alkylation damages. BER is normally defined as DNA repair initiated by lesion-specific DNA glycosylases and completed by either of the two sub-pathways: short-patch BER where only one nucleotide is replaced and long-patch BER where 2-13 nucleotides are replaced. Each sub-pathway of BER relies on the formation of protein complexes that assemble at the site of the DNA lesion and facilitate repair in a coordinated fashion. This process of complex formation appears to provide an increase in specificity and efficiency to the BER pathway, thereby facilitating the maintenance of genome integrity by preventing the accumulation of highly toxic repair intermediates.

Genes
- ANH9381_2072: DNase [K01142; EC 3.1.11.2]
- ANH9381_1056: dna-3-methyladenine glycosyllase 1 [K01246; EC 3.2.2.20]
- ANH9381_1899: NAD-dependent DNA ligase LigA [K01972; EC 6.5.1.2]
- ANH9381_0523: DNA polymerase I [K02335; EC 2.7.7.7]
- ANH9381_0957: A/G-specific adenine glycosyllase [K03575; EC 3.2.2.31]
- ANH9381_0146: uracil-DNA glycosyllase [K03648; EC 3.2.2.27]
- ANH9381_0753: formamidopyrimidine-DNA glycosyllase [K10563; EC 3.2.2.23, 4.2.99.18]
- ANH9381_1443: endonuclease III [K10773; EC 3.2.2.-, 4.2.99.18]
